Pathway: Sulfoquinovose metabolism - Sulfitobacter sp. OXR-159
KEGG pathway sulq00566
Organism: Sulfitobacter sp. OXR-159 (Prokaryotes > Bacteria > Alphaproteobacteria > Sulfitobacter)
The steps and any description are KEGG's general ones. This genome's genes are matched to them by orthology.
Only part of this genome's gene assignments is listed here.

Reactions:
(2R)-3-Sulfolactate <=> 3-Sulfopyruvate. (2R)-3-Sulfolactate + NAD+ <=> 3-Sulfopyruvate + NADH + H+ (R07136, EC 1.1.1.37). Catalysed by malate dehydrogenase: mdh (T8A63_13785).
